Diaphorobacter-nitroreducens (paromita98/RECONSTRUCTION-OF-GENOME-SCALE-METABOLIC-MODEL): brassinolide biosynthesis I
Organism: Diaphorobacter nitroreducens
4 reactions.

1. 3beta-hydroxycholanate 3-dehydrogenase (NAD+) forming isoLCA, EC 1.1.1.391
   NAD + Isolithocholate <-> H+ + NADH + 3-Oxo-5beta-cholanate  (cytosol)

2. 3beta-hydroxycholanate 3-dehydrogenase (NADP+) forming isoLCA, EC 1.1.1.393
   NADP + Isolithocholate <-> H+ + NADPH + 3-Oxo-5beta-cholanate  (cytosol)

3. 3beta-hydroxycholanate 3-dehydrogenase (NAD+) forming isoDCA
   NAD + 3beta,12alpha-dihydroxy-5beta-cholan-24-oate <-> H+ + NADH + (5beta,12alpha)-12-hydroxy-3-oxocholan-24-oate  (cytosol)

4. 3beta-hydroxycholanate 3-dehydrogenase (NADP+) forming isoDCA, EC 1.1.1.393
   NADP + 3beta,12alpha-dihydroxy-5beta-cholan-24-oate <-> H+ + NADPH + (5beta,12alpha)-12-hydroxy-3-oxocholan-24-oate  (cytosol)